Alternate Carbon source in an organism or community that the file does not name
Subsystem of SRR9219907.asm1 (Gibbons-Lab/2021_microbiome_course_data), a genome-scale metabolic model of an organism or community that the file does not name. It holds 3 reactions and 4 genes.
The model file names no subsystems; reactions are grouped by the subsystem or pathway that their identifiers have in BiGG, VMH, KEGG or MetaCyc, so a group may be only a fragment of its pathway.

- D Galactosamine C6H13NO5 [periplasm] + Phosphoenolpyruvate [cytosol] → D Galactosamine 6 phosphate C6H14NO8P [cytosol] + Pyruvate [cytosol]. D Galactosamine transport via PEPPyr  periplasm, encoded by k141_818_12 and k141_818_5 and k141_818_6.
- D Galactosamine 6 phosphate C6H14NO8P + H2O → Ammonium + D-Tagatose 6-phosphate in the cytosol. N Acetyl D Galactosamine 6 phosphate isomerase (EC 5.3.1.-), encoded by k141_818_4.
- H2O + Raffinose → D-Fructose + Melibiose in the periplasm. Raffinose hydrolase (EC 3.2.1.26), no gene assigned.